Ruminococcus_2 (cgj-tang/MAMBO_MCMC_run): genome-scale metabolic model of an organism or community that the file does not name
File Ruminococcus_2.xml in the GitHub repository cgj-tang/MAMBO_MCMC_run.

The model has 936 reactions, 939 metabolites and 586 genes. Metabolites by compartment: cytosol_0 860, extracellular_0 79.
The model file names no subsystems; reactions are grouped by the subsystem or pathway that their identifiers have in BiGG, VMH, KEGG or MetaCyc, so a group may be only a fragment of its pathway.

Subsystems (reactions, genes):
- Reactions with no subsystem: 339, 211
- Transport: 82, 72
- Exchange and demand reactions: 82, 0
- Purine metabolism: 44, 34
- Pyrimidine metabolism: 30, 32
- Fatty acid biosynthesis: 25, 13
- Phenylalanine, tyrosine and tryptophan biosynthesis: 16, 13
- Porphyrin and chlorophyll metabolism: 16, 3
- Cysteine and methionine metabolism: 15, 18
- Pentose and glucuronate interconversions: 13, 13
- Glycolysis / Gluconeogenesis: 13, 17
- Nicotinate and nicotinamide metabolism: 12, 24
- Glycine, serine and threonine metabolism: 11, 12
- Arginine and proline metabolism: 11, 10
- Pantothenate and CoA biosynthesis: 11, 8
- Ubiquinone and other terpenoid-quinone biosynthesis: 11, 1
- Alanine, aspartate and glutamate metabolism: 10, 16
- Amino sugar and nucleotide sugar metabolism: 10, 11
- Histidine metabolism: 10, 12
- Vitamin B6 metabolism: 9, 8
- Valine, leucine and isoleucine biosynthesis: 9, 6
- Terpenoid backbone biosynthesis: 9, 5
- Pentose phosphate pathway: 8, 11
- Galactose metabolism: 8, 11
- Lysine biosynthesis: 7, 7
- Fructose and mannose metabolism: 7, 7
- Riboflavin metabolism: 7, 4
- Starch and sucrose metabolism: 7, 8
- Citrate cycle (TCA cycle): 6, 5
- Pyruvate metabolism: 6, 10
- Peptidoglycan biosynthesis: 6, 5
- Streptomycin biosynthesis: 5, 8
- Thiamine metabolism: 5, 4
- Propanoate metabolism: 5, 6
- One carbon pool by folate: 4, 2
- Nitrogen metabolism: 4, 5
- D-Glutamine and D-glutamate metabolism: 3, 3
- Valine, leucine and isoleucine degradation: 3, 1
- Methane metabolism: 3, 5
- Phenylalanine metabolism: 3, 4
- Glycerophospholipid metabolism: 3, 2
- Glyoxylate and dicarboxylate metabolism: 3, 5
- Carbon fixation in photosynthetic organisms: 3, 4
- Biotin metabolism: 3, 3
- Taurine and hypotaurine metabolism: 2, 2
- Folate biosynthesis: 2, 2
- D-Alanine metabolism: 2, 2
- beta-Alanine metabolism: 2, 2
- Glycerolipid metabolism: 2, 4
- Butanoate metabolism: 2, 6
- Glutathione metabolism: 2, 2
- Lysine degradation: 2, 2
- long-chain fatty acid activation: 2, 5
- Benzoate degradation: 1, 2
- arsenic detoxification (mammals): 1, 1
- S-adenosyl-L-methionine cycle I: 1, 1
- ophiobolin F biosynthesis: 1, 1
- superpathway of phospholipid biosynthesis I (bacteria): 1, 2
- ATP biosynthesis: 1, 7
- sedoheptulose bisphosphate bypass: 1, 3
- L-lysine biosynthesis I: 1, 1
- superpathway of histidine, purine, and pyrimidine biosynthesis: 1, 2
- aerobic respiration I (cytochrome c): 1, 2
- Carbon fixation pathways in prokaryotes: 1, 2
- (aminomethyl)phosphonate degradation: 1, 1
- aminopropanol phosphate biosynthesis II: 1, 0
- Tropane, piperidine and pyridine alkaloid biosynthesis: 1, 0
- superpathway of ergosterol biosynthesis I: 1, 0
- poly(ribitol phosphate) wall teichoic acid biosynthesis I (B. subtilis): 1, 0
- L-isoleucine degradation I: 1, 0
- enterobacterial common antigen biosynthesis: 1, 0
- superpathway of chorismate metabolism: 1, 0
- Steroid biosynthesis: 1, 0
- L-leucine degradation I: 1, 0

Biomass reaction GramPositiveBiomass auto biomass: 37.16 H2O + 41.2914 ATP + 0.00793966 NAD + 0.00793966 NADP + 0.00793966 CoA + 0.00793966 FAD + 0.00793966 Pyridoxal phosphate + 0.00793966 S-Adenosyl-L-methionine + 0.261005 L-Glutamate + 0.00793966 Heme + 0.00793966 Mn2+ + 0.409331 Glycine + 0.00793966 Zn2+ + 0.267561 L-Alanine + 0.0424026 GTP + 0.323695 L-Lysine + 0.148326 L-Aspartate + 0.00793966 GSH + 0.00793966 Sulfate + 0.193398 L-Arginine + 0.0261242 CTP + 0.261005 L-Glutamine + 0.216753 L-Serine + 0.00793966 TPP + 0.00793966 Cu2+ + 0.113498 L-Methionine + 0.0282247 UTP + 0.00793966 Ca2+ + 0.0544956 L-Tryptophan + 0.176189 L-Phenylalanine + 0.11104 L-Tyrosine + 0.056954 L-Cysteine + 0.00793966 Tetrahydrofolate + 0.00793966 Cl- + 0.34746 L-Leucine + 0.0143476 dATP + 0.00793966 Putrescine + 0.0819482 L-Histidine + 0.161028 L-Proline + 0.148326 L-Asparagine + 0.00793966 Co2+ + 0.307716 L-Valine + 0.186842 L-Threonine + 0.00793966 Calomide + 0.00793966 10-Formyltetrahydrofolate + 0.00793966 K+ + 0.00793966 Riboflavin + 0.0125268 dGTP + 0.00793966 Mg + 0.00793966 Spermidine + 0.270429 L-Isoleucine + 0.00793966 5-Methyltetrahydrofolate + 0.0125268 dCTP + 0.0143476 TTP + 0.00793966 Siroheme + 0.00180606 Bactoprenyl diphosphate + 0.00793966 Fe2+ + 0.00793966 fe3 + 0.00180606 tcam + 0.00793966 ACP + 0.00793966 2-Demethylmenaquinone 8 + 0.00793966 Menaquinone 8 + 0.00858713 phosphatidylethanolamine dioctadecanoyl + 0.00858713 Phosphatidylglycerol dioctadecanoyl + 0.00793966 Ubiquinone-8 + 0.00180606 Peptidoglycan polymer (n subunits) + 0.00180606 glycerol teichoic acid (n=45), linked, unsubstituted + 0.00180606 glycerol teichoic acid (n=45), linked, D-ala substituted + 0.00180606 glycerol teichoic acid (n=45), linked, glucose substituted + 0.00858713 Diisoheptadecanoylphosphatidylethanolamine + 0.00858713 Dianteisoheptadecanoylphosphatidylethanolamine + 0.00858713 Diisoheptadecanoylphosphatidylglycerol + 0.00858713 Dianteisoheptadecanoylphosphatidylglycerol + 0.00180606 Stearoyllipoteichoic acid (n=24), linked, unsubstituted + 0.00180606 Isoheptadecanoyllipoteichoic acid (n=24), linked, unsubstituted + 0.00180606 Anteisoheptadecanoyllipoteichoic acid (n=24), linked, unsubstituted + 0.00180606 Stearoyllipoteichoic acid (n=24), linked, glucose substituted + 0.00180606 Isoheptadecanoyllipoteichoic acid (n=24), linked, glucose substituted + 0.00180606 Anteisoheptadecanoyllipoteichoic acid (n=24), linked, glucose substituted + 0.00180606 Stearoyllipoteichoic acid (n=24), linked, N-acetyl-D-glucosamine + 0.00180606 Isoheptadecanoyllipoteichoic acid (n=24), linked, N-acetyl-D-glucosamine + 0.00180606 Anteisoheptadecanoyllipoteichoic acid (n=24), linked, N-acetyl-D-glucosamine + 0.00180606 Stearoyllipoteichoic acid (n=24), linked, D-alanine substituted + 0.00180606 Isoheptadecanoyllipoteichoic acid (n=24), linked, D-alanine substituted + 0.00180606 Anteisoheptadecanoyllipoteichoic acid (n=24), linked, D-alanine substituted + 0.00858713 Stearoylcardiolipin (B. subtilis) + 0.00858713 Isoheptadecanoylcardiolipin (B. subtilis) + 0.00858713 Anteisoheptadecanoylcardiolipin (B. subtilis) + Protein biosynthesis + DNA replication + RNA transcription => 41.257 ADP + 41.2491 Phosphate + 0.184895 PPi + 41.257 H+ + 0.00793966 Dimethylbenzimidazole + 0.00793966 Cobinamide + Biomass + 0.00793966 apo-ACP + 0.00722423 Peptidoglycan polymer (n-1 subunits)